Dummy subsystem in an organism or community that the file does not name
Subsystem of SRR22360830_bin.16 (ParkinsonLab/Chicken_microbiome), a genome-scale metabolic model of an organism or community that the file does not name. It holds 30 reactions and 1 gene.

1. Galactosylglycerol galactohydrolase, EC 3.2.1.22
   H2O + Galactosylglycerol -> Glycerol + Galactose  (cytosol)
   Genes: k141_46694_6618_4495

2. 3-O-alpha-D-Galactosyl-1D-myo-inositol galactohydrolase, EC 3.2.1.22
   H2O + Galactinol -> Galactose + L-Inositol  (cytosol)
   Genes: k141_46694_6618_4495

3. Epimelibiose galactohydrolase, EC 3.2.1.22
   H2O + Epimelibiose -> Galactose + D-Mannose  (cytosol)
   Genes: k141_46694_6618_4495

4. Melibiitol galactohydrolase, EC 3.2.1.22
   H2O + Melibiitol -> Galactose + Sorbitol  (cytosol)
   Genes: k141_46694_6618_4495

5. a-galactosidase (stachyose), EC 3.2.1.22
   H2O + Stachyose -> Galactose + Melitose  (cytosol)
   Genes: k141_46694_6618_4495

6. Raffinose galactohydrolase, EC 3.2.1.22
   H2O + Melitose -> Sucrose + Galactose  (cytosol)
   Genes: k141_46694_6618_4495

7. Raffinose galactohydrolase, EC 3.2.1.22
   H2O + Melitose -> Sucrose + beta D-Galactose  (cytosol)
   Genes: k141_46694_6618_4495

8. Raffinose galactohydrolase, EC 3.2.1.22
   H2O + Melitose -> Sucrose + alpha-D-Galactose  (cytosol)
   Genes: k141_46694_6618_4495

9. alpha-galactosidase, putative / melibiase, putative / alpha-D-galactoside galactohydrolase, putative, EC 3.2.1.22
   H2O + Digalactosylceramide <-> Galactose + Cerebroside  (cytosol)
   Genes: k141_46694_6618_4495

10. alpha-galactosidase, putative / melibiase, putative / alpha-D-galactoside galactohydrolase, putative, EC 3.2.1.22
   H2O + DGDG <-> Galactose + MGDG  (cytosol)
   Genes: k141_46694_6618_4495

11. rxn03838, EC 3.2.1.22
   H2O + Manninotriose -> Melibiose + Galactose  (cytosol)
   Genes: k141_46694_6618_4495

12. melibiose galactohydrolase, EC 3.2.1.22
   H2O + Melibiose -> D-Glucose + Galactose  (cytosol)
   Genes: k141_46694_6618_4495

13. alpha-D-galactosidase, EC 3.2.1.22
   H2O + Melibiose -> beta-D-Glucose + alpha-D-Galactose  (cytosol)
   Genes: k141_46694_6618_4495

14. melibiose galactohydrolase, EC 3.2.1.22
   H2O + Melibiose -> ALPHA-D-GLUCOSE + alpha-D-Galactose  (cytosol)
   Genes: k141_46694_6618_4495

15. Digalactosylceramide galactohydrolase, EC 3.2.1.22
   H2O + Digalactosylceramide -> Galactose + Cerebroside  (cytosol)
   Genes: k141_46694_6618_4495

16. Digalactosyl-diacylglycerol galactohydrolase, EC 3.2.1.22
   H2O + DGDG -> Galactose + MGDG  (cytosol)
   Genes: k141_46694_6618_4495

17. Galactosylglycerol galactohydrolase, EC 3.2.1.22
   H2O + Galactosylglycerol -> Glycerol + beta D-Galactose  (cytosol)
   Genes: k141_46694_6618_4495

18. Galactosylglycerol galactohydrolase, EC 3.2.1.22
   H2O + Galactosylglycerol -> Glycerol + alpha-D-Galactose  (cytosol)
   Genes: k141_46694_6618_4495

19. 1-alpha-D-Galactosyl-myo-inositol galactohydrolase, EC 3.2.1.22
   H2O + Galactinol -> L-Inositol + beta D-Galactose  (cytosol)
   Genes: k141_46694_6618_4495

20. 1-alpha-D-Galactosyl-myo-inositol galactohydrolase, EC 3.2.1.22
   H2O + Galactinol -> L-Inositol + alpha-D-Galactose  (cytosol)
   Genes: k141_46694_6618_4495

21. Epimelibiose galactohydrolase, EC 3.2.1.22
   H2O + Epimelibiose -> alpha-D-Galactose + ALPHA-D-MANNOSE  (cytosol)
   Genes: k141_46694_6618_4495

22. Melibiitol galactohydrolase, EC 3.2.1.22
   H2O + Melibiitol -> Sorbitol + beta D-Galactose  (cytosol)
   Genes: k141_46694_6618_4495

23. Melibiitol galactohydrolase, EC 3.2.1.22
   H2O + Melibiitol -> Sorbitol + alpha-D-Galactose  (cytosol)
   Genes: k141_46694_6618_4495

24. R03634, EC 3.2.1.22
   H2O + Stachyose -> Melitose + beta D-Galactose  (cytosol)
   Genes: k141_46694_6618_4495

25. R03634, EC 3.2.1.22
   H2O + Stachyose -> Melitose + alpha-D-Galactose  (cytosol)
   Genes: k141_46694_6618_4495

26. Digalactosylceramide galactohydrolase, EC 3.2.1.22
   H2O + Digalactosylceramide -> Cerebroside + beta D-Galactose  (cytosol)
   Genes: k141_46694_6618_4495

27. Digalactosylceramide galactohydrolase, EC 3.2.1.22
   H2O + Digalactosylceramide -> Cerebroside + alpha-D-Galactose  (cytosol)
   Genes: k141_46694_6618_4495

28. Digalactosyl-diacylglycerol galactohydrolase, EC 3.2.1.22
   H2O + 2,3-Di-O-acyl-1-O-(6-O-alpha-D-galactosyl-beta-D-galactosyl)-D- glycerol -> MGDG + beta D-Galactose  (cytosol)
   Genes: k141_46694_6618_4495

29. Digalactosyl-diacylglycerol galactohydrolase, EC 3.2.1.22
   H2O + 2,3-Di-O-acyl-1-O-(6-O-alpha-D-galactosyl-beta-D-galactosyl)-D- glycerol -> MGDG + alpha-D-Galactose  (cytosol)
   Genes: k141_46694_6618_4495

30. R05549, EC 3.2.1.22
   H2O + Manninotriose -> Melibiose + alpha-D-Galactose  (cytosol)
   Genes: k141_46694_6618_4495